Reactions with no subsystem in Pantoea dispersa
Subsystem of Pantoea.dispersa_9_model (LanCong07/maize), a genome-scale metabolic model of Pantoea dispersa. It holds 138 reactions and 2 genes.

1. Acyl-CoA dehydrogenase (decanoyl-CoA) (ACOAD4), EC 1.3.99.3
   Decanoyl-CoA (n-C10:0CoA) + NAD+ → Trans-Dec-2-enoyl-CoA + H+ + NADH  (cytosol)
   Genes: bin2_fa_17

2. Acyl-CoA dehydrogenase (dodecanoyl-CoA) (ACOAD5)
   Dodecanoyl-CoA (n-C12:0CoA) + NAD+ → Trans-Dodec-2-enoyl-CoA + H+ + NADH  (cytosol)
   Genes: bin2_fa_17

3. Flavodoxin reductase (NADPH) (FLDR), EC 1.19.1.1
   Flavodoxin (oxidized) - obsolete + H+ + NADPH → Flavodoxin (reduced) - obsolete + NADP+  (cytosol)
   Genes: bin2_fa_141

4. Phenylacetate---CoA ligase (PACL)
   ATP + CoA + Phenylacetic acid → AMP + Phenylacetyl-CoA + Diphosphate  (cytosol)

5. (S)-Propane-1,2-diol exchange (EX_12ppd__S_e)
   (S)-Propane-1,2-diol ⇌  (extracellular space)

6. 1,5-Diaminopentane exchange (EX_15dap_e)
   1,5-Diaminopentane ⇌  (extracellular space)

7. N  2 methyl 3 5 dinitrophenyl  4 methyl 3 5 dinitroaniline exchange (EX_2m35mdntha_e)
   N 2 methyl 3 5 dinitrophenyl 4 methyl 3 5 dinitroaniline ⇌  (extracellular space)

8. N N bis 3 5 dinitrotolyl  amine exchange (EX_35dnta_e)
   N N bis 3 5 dinitrotolyl amine ⇌  (extracellular space)

9. L-alanine-D-glutamate-meso-2,6-diaminoheptanedioate exchange (EX_LalaDgluMdap_e)
   L-alanine-D-glutamate-meso-2,6-diaminoheptanedioate ⇌  (extracellular space)

10. L-alanine-D-glutamate exchange (EX_LalaDglu_e)
   L-alanine-D-glutamate ⇌  (extracellular space)

11. L-alanine-L-glutamate exchange (EX_LalaLglu_e)
   L-alanine-L-glutamate ⇌  (extracellular space)

12. R  3 Hydroxy 4Z decenic acid exchange (EX_R3hdec4e_e)
   3 Hydroxy 4Z decenic acid ⇌  (extracellular space)

13. D-Arabitol exchange (EX_abt__D_e)
   D-Arabitol ⇌  (extracellular space)

14. Acetate exchange (EX_ac_e)
   Acetate ⇌  (extracellular space)

15. Acetone exchange (EX_acetone_e)
   Acetone ⇌  (extracellular space)

16. N-Acetyl-D-mannosamine exchange (EX_acmana_e)
   N-Acetyl-D-mannosamine ⇌  (extracellular space)

17. Cisaconitate exchange (EX_acon_C_e)
   Cis-Aconitate ⇌  (extracellular space)

18. Agmatine exchange (EX_agm_e)
   Agmatine ⇌  (extracellular space)

19. 2-Oxoglutarate exchange (EX_akg_e)
   2-Oxoglutarate ⇌  (extracellular space)

20. Beta-Alanine exchange (EX_ala_B_e)
   Beta-Alanine ⇌  (extracellular space)

21. L-Alanine exchange (EX_ala__L_e)
   L-Alanine ⇌  (extracellular space)

22. D-Alanyl-D-alanine exchange (EX_alaala_e)
   D-Alanyl-D-alanine ⇌  (extracellular space)

23. AMP exchange (EX_amp_e)
   AMP ⇌  (extracellular space)

24. N-Acetyl-D-glucosamine(anhydrous)N-Acetylmuramic acid exchange (EX_anhgm_e)
   N-Acetyl-D-glucosamine(anhydrous)N-Acetylmuramic acid ⇌  (extracellular space)

25. L-Arginine exchange (EX_arg__L_e)
   L-Arginine ⇌  (extracellular space)

26. L-Asparagine exchange (EX_asn__L_e)
   L-Asparagine ⇌  (extracellular space)

27. L-Aspartate exchange (EX_asp__L_e)
   L-Aspartate ⇌  (extracellular space)

28. Benzoate exchange (EX_bz_e)
   Benzoate ⇌  (extracellular space)

29. Calcium exchange (EX_ca2_e), EC 3.6.3.8
   Calcium ⇌  (extracellular space)

30. Cellobiose exchange (EX_cellb_e)
   Cellobiose ⇌  (extracellular space)

31. Choline exchange (EX_chol_e)
   Choline ⇌  (extracellular space)

32. Citrate exchange (EX_cit_e)
   Citrate ⇌  (extracellular space)

33. Chloride exchange (EX_cl_e)
   Chloride ⇌  (extracellular space)

34. Carboxymycobactin T  R8 carbon  final carbon is carboxyl group  exchange (EX_cmcbtt_e)
   Carboxymycobactin T (R=8 carbon, final carbon is carboxyl group) ⇌  (extracellular space)

35. CMP exchange (EX_cmp_e)
   CMP ⇌  (extracellular space)

36. CO2 exchange (EX_co2_e)
   CO2 ⇌  (extracellular space)

37. EX coa LPAREN e RPAREN (EX_coa_e)
   CoA ⇌  (extracellular space)

38. Co2+ exchange (EX_cobalt2_e)
   Co2+ ⇌  (extracellular space)

39. L-Carnitine exchange (EX_crn_e)
   L-Carnitine ⇌  (extracellular space)

40. Cu2+ exchange (EX_cu2_e)
   Copper ⇌  (extracellular space)

41. Hydrogen cyanide exchange (EX_cyan_e)
   Hydrogen cyanide ⇌  (extracellular space)

42. L-Cysteine exchange (EX_cys__L_e)
   L-Cysteine ⇌  (extracellular space)

43. L Cystine exchange (EX_cyst__L_e)
   L-Cystathionine ⇌  (extracellular space)

44. Decanoate (n-C10:0) exchange (EX_dca_e)
   Decanoate (n-C10:0) ⇌  (extracellular space)

45. Dodecanoate (n-C12:0) exchange (EX_ddca_e)
   Dodecanoate (n-C12:0) ⇌  (extracellular space)

46. Exchange of glycerone phosphate(2-) (EX_dhap_e)
   Dihydroxyacetone phosphate ⇌  (extracellular space)

47. DTMP exchange (EX_dtmp_e)
   DTMP ⇌  (extracellular space)

48. L Ectoine exchange (EX_ecto__L_e)
   L Ectoine ⇌  (extracellular space)

49. Ethanolamine exchange (EX_etha_e)
   Ethanolamine ⇌  (extracellular space)

50. Ethanol exchange (EX_etoh_e)
   Ethanol ⇌  (extracellular space)

51. Formaldehyde exchange (EX_fald_e)
   Formaldehyde ⇌  (extracellular space)

52. Iron III  chelated carboxymycobactin T  R8 carbon  final carbon is carboxyl group  exchange (EX_fcmcbtt_e)
   Iron(III) chelated carboxymycobactin T (R=8 carbon, final carbon is carboxyl group) ⇌  (extracellular space)

53. Fe2+ exchange (EX_fe2_e)
   Fe2+ ⇌  (extracellular space)

54. Fe3+ exchange (EX_fe3_e)
   Iron (Fe3+) ⇌  (extracellular space)

55. Fe(III)dicitrate exchange (EX_fe3dcit_e)
   Fe(III)dicitrate ⇌  (extracellular space)

56. Ferrypyoverdine  P putida KT2440 specific  exchange (EX_fe3pyovd_kt_e)
   Ferrypyoverdine P putida KT2440 specific ⇌  (extracellular space)

57. EX fol LPAREN e RPAREN (EX_fol_e)
   Folate ⇌  (extracellular space)

58. Exchange of N-Formimidoyl-L-Glutamate (EX_forglu_e)
   N-Formimidoyl-L-glutamate ⇌  (extracellular space)

59. Sn-Glycero-3-phosphoethanolamine exchange (EX_g3pe_e)
   Sn-Glycero-3-phosphoethanolamine ⇌  (extracellular space)

60. Glycerophosphoglycerol exchange (EX_g3pg_e)
   Glycerophosphoglycerol ⇌  (extracellular space)

61. D-Galactose exchange (EX_gal_e)
   D-Galactose ⇌  (extracellular space)

62. D-Glucose exchange (EX_glc__D_e)
   D-Glucose ⇌  (extracellular space)

63. D-Gluconate exchange (EX_glcn_e)
   D-Gluconate ⇌  (extracellular space)

64. L-Glutamine exchange (EX_gln__L_e)
   L-Glutamine ⇌  (extracellular space)

65. L-Glutamate exchange (EX_glu__L_e)
   L-Glutamate ⇌  (extracellular space)

66. Glycine exchange (EX_gly_e)
   Glycine ⇌  (extracellular space)

67. Glycine betaine exchange (EX_glyb_e)
   Glycine betaine ⇌  (extracellular space)

68. Glycol exchange (EX_glycol_e)
   Glycol ⇌  (extracellular space)

69. GMP exchange (EX_gmp_e)
   GMP ⇌  (extracellular space)

70. Reduced glutathione exchange (EX_gthrd_e)
   Reduced glutathione ⇌  (extracellular space)

71. H2O exchange (EX_h2o_e)
   H2O ⇌  (extracellular space)

72. Hydrogen sulfide exchange (EX_h2s_e)
   Hydrogen sulfide ⇌  (extracellular space)

73. H+ exchange (EX_h_e)
   H+ ⇌  (extracellular space)

74. Hexadecanoate (n-C16:0) exchange (EX_hdca_e)
   Hexadecanoate (n-C16:0) ⇌  (extracellular space)

75. L-Histidine exchange (EX_his__L_e)
   L-Histidine ⇌  (extracellular space)

76. Hexanoate (n-C6:0) exchange (EX_hxa_e)
   Hexanoate (n-C6:0) ⇌  (extracellular space)

77. Isocitrate exchange (EX_icit_e)
   Isocitrate ⇌  (extracellular space)

78. L-Isoleucine exchange (EX_ile__L_e)
   L-Isoleucine ⇌  (extracellular space)

79. Indole exchange (EX_indole_e)
   Indole ⇌  (extracellular space)

80. Myo-Inositol exchange (EX_inost_e)
   Myo-Inositol ⇌  (extracellular space)

81. K+ exchange (EX_k_e)
   Potassium ⇌  (extracellular space)

82. Lactose exchange (EX_lcts_e)
   Lactose ⇌  (extracellular space)

83. L-Leucine exchange (EX_leu__L_e)
   L-Leucine ⇌  (extracellular space)

84. L-Lysine exchange (EX_lys__L_e)
   L-Lysine ⇌  (extracellular space)

85. L-Lyxose exchange (EX_lyx__L_e)
   L-Lyxose ⇌  (extracellular space)

86. L-Malate exchange (EX_mal__L_e)
   L-Malate ⇌  (extracellular space)

87. Maltose exchange (EX_malt_e)
   Maltose ⇌  (extracellular space)

88. Maltohexaose exchange (EX_malthx_e)
   Maltohexaose ⇌  (extracellular space)

89. Maltotriose exchange (EX_malttr_e)
   Maltotriose ⇌  (extracellular space)

90. Methanol exchange (EX_meoh_e)
   Methanol ⇌  (extracellular space)

91. D-Methionine exchange (EX_met__D_e)
   D-Methionine ⇌  (extracellular space)

92. L-Methionine exchange (EX_met__L_e)
   L-Methionine ⇌  (extracellular space)

93. Mg exchange (EX_mg2_e)
   Magnesium ⇌  (extracellular space)

94. Myo-Inositol hexakisphosphate exchange (EX_minohp_e)
   Myo-Inositol hexakisphosphate ⇌  (extracellular space)

95. Mn2+ exchange (EX_mn2_e)
   Manganese ⇌  (extracellular space)

96. D-Mannitol exchange (EX_mnl_e)
   D-Mannitol ⇌  (extracellular space)

97. Molybdate exchange (EX_mobd_e)
   Molybdate ⇌  (extracellular space)

98. Nicotinate exchange (EX_nac_e)
   Nicotinate ⇌  (extracellular space)

99. Ammonia exchange (EX_nh4_e)
   Ammonium ⇌  (extracellular space)

100. O2 exchange (EX_o2_e)
   O2 ⇌  (extracellular space)

101. Octanoate (n-C8:0) exchange (EX_octa_e)
   Octanoate (n-C8:0) ⇌  (extracellular space)

102. Phenylacetic acid exchange (EX_pac_e)
   Phenylacetic acid ⇌  (extracellular space)

103. L-Phenylalanine exchange (EX_phe__L_e)
   L-Phenylalanine ⇌  (extracellular space)

104. Phosphate exchange (EX_pi_e)
   Phosphate ⇌  (extracellular space)

105. (R)-Pantothenate exchange (EX_pnto__R_e)
   (R)-Pantothenate ⇌  (extracellular space)

106. L-Proline exchange (EX_pro__L_e)
   L-Proline ⇌  (extracellular space)

107. L-Prolinylglycine exchange (EX_progly_e)
   L-Prolinylglycine ⇌  (extracellular space)

108. O-Phospho-L-serine exchange (EX_pser__L_e)
   O-Phospho-L-serine ⇌  (extracellular space)

109. Putrescine exchange (EX_ptrc_e)
   Putrescine ⇌  (extracellular space)

110. Pyoverdine  P putida specific  exchange (EX_pyovd_kt_e)
   Pyoverdine P putida specific ⇌  (extracellular space)

111. D-Ribose exchange (EX_rib__D_e)
   D-Ribose ⇌  (extracellular space)

112. Riboflavin exchange (EX_ribflv_e)
   Riboflavin C17H20N4O6 ⇌  (extracellular space)

113. L-Rhamnose exchange (EX_rmn_e)
   L-Rhamnose ⇌  (extracellular space)

114. N-Ribosylnicotinamide Exchange (EX_rnam_e)
   N Ribosylnicotinamide ⇌  (extracellular space)

115. Selenate exchange (EX_sel_e)
   Selenate ⇌  (extracellular space)

116. D-Serine exchange (EX_ser__D_e)
   D-Serine ⇌  (extracellular space)

117. L-Serine exchange (EX_ser__L_e)
   L-Serine ⇌  (extracellular space)

118. Selenite exchange (EX_slnt_e)
   Selenite ⇌  (extracellular space)

119. Sulfate exchange (EX_so4_e)
   Sulfate ⇌  (extracellular space)

120. Succinate exchange (EX_succ_e)
   Succinate ⇌  (extracellular space)

121. Sucrose exchange (EX_sucr_e)
   Sucrose ⇌  (extracellular space)

122. EX_tagur_e
   D-Tagaturonate ⇌  (extracellular space)

123. D-tartrate exchange (EX_tartr__D_e)
   D-tartrate ⇌  (extracellular space)

124. Taurine exchange (EX_taur_e)
   Taurine ⇌  (extracellular space)

125. Thiocyanate exchange (EX_tcynt_e)
   Thiocyanate ⇌  (extracellular space)

126. Thiamin exchange (EX_thm_e)
   Thiamin ⇌  (extracellular space)

127. L-Threonine exchange (EX_thr__L_e)
   L-Threonine ⇌  (extracellular space)

128. 2 4 6 Trinitrotoluene exchange (EX_tnt_e)
   2 4 6 Trinitrotoluene ⇌  (extracellular space)

129. Alpha,alpha'-Trehalose 6-phosphate exchange (EX_tre6p_e)
   Alpha,alpha'-Trehalose 6-phosphate ⇌  (extracellular space)

130. L-Tryptophan exchange (EX_trp__L_e)
   L-Tryptophan ⇌  (extracellular space)

131. Thiosulfate exchange (EX_tsul_e)
   Thiosulfate ⇌  (extracellular space)

132. Tetradecanoate (n-C14:0) exchange (EX_ttdca_e)
   Tetradecanoate (n-C14:0) ⇌  (extracellular space)

133. L-Tyrosine exchange (EX_tyr__L_e)
   L-Tyrosine ⇌  (extracellular space)

134. EX_uaccg_e
   UDP-N-acetyl-3-O-(1-carboxyvinyl)-D-glucosamine ⇌  (extracellular space)

135. Undecaprenyl phosphate exchange (EX_udcpp_e)
   Undecaprenyl phosphate ⇌  (extracellular space)

136. L-Valine exchange (EX_val__L_e)
   L-Valine ⇌  (extracellular space)

137. Zinc exchange (EX_zn2_e)
   Zinc ⇌  (extracellular space)

138. Biomass reaction (Growth)
   0.000223 10-Formyltetrahydrofolate + 0.513689 L-Alanine + 0.000223 S-Adenosyl-L-methionine + 0.295792 L-Arginine + 0.241055 L-Asparagine + 0.241055 L-Aspartate + 54.1248 ATP + 0.005205 Calcium + 0.005205 Chloride + 0.000576 CoA + 0.0001 Co2+ + 0.133508 CTP + 0.000709 Copper + 0.09158 L-Cysteine + 0.026166 DATP + 0.027017 DCTP + 0.027017 DGTP + 0.026166 DTTP + 0.000223 FAD + 0.006715 Fe2+ + 0.007808 Iron (Fe3+) + 0.26316 L-Glutamine + 0.26316 L-Glutamate + 0.612638 Glycine + 0.215096 GTP + 48.6015 H2O + 0.094738 L-Histidine + 0.290529 L-Isoleucine + 0.195193 Potassium + 0.450531 L-Leucine + 0.343161 L-Lysine + 0.153686 L-Methionine + 0.008675 Magnesium + 0.000223 5,10-Methylenetetrahydrofolate + 0.000691 Manganese + 0.0001 Menaquinol 8 + 0.001831 NAD+ + 0.000447 NADP+ + 0.185265 L-Phenylalanine + 0.221055 L-Proline + 0.000223 Pyridoxal 5'-phosphate + 0.000223 Riboflavin C17H20N4O6 + 0.215792 L-Serine + 0.004338 Sulfate + 0.000223 5,6,7,8-Tetrahydrofolate + 0.000223 Thiamine diphosphate + 0.253687 L-Threonine + 0.056843 L-Tryptophan + 0.137896 L-Tyrosine + 0.1 Undecaprenyl-diphospho-N-acetylmuramoyl-(N-acetylglucosamine)-L-ala-D-glu-meso-2,6-diaminopimeloyl-D-ala-D-ala + 0.144104 UTP + 0.423162 L-Valine + 0.000341 Zinc → 53.95 ADP + 53.95 H+ + 53.9457 Phosphate + 0.773903 Diphosphate  (cytosol)